Phenylalanine metabolism in an organism or community that the file does not name
Subsystem of S50_minglc_871_04-11-2021 (andreas-wagner-uzh/community-assembly-2022), a genome-scale metabolic model of an organism or community that the file does not name. It holds 11 reactions.
The model file names no subsystems; reactions are grouped by the subsystem or pathway that their identifiers have in BiGG, VMH, KEGG or MetaCyc, so a group may be only a fragment of its pathway.

1. Phenyllactate:NADP+ oxidoreductase
   NADP + PLCT <-> NADPH + H+ + phpyr  (cytosol)

2. Phenylpropanoate:NAD+ delta2-oxidoreductase
   NADH + H+ + cinnm -> NAD + Phenylpropanoate  (cytosol)

3. L-Phenylalanine,tetrahydrobiopterin:oxygen oxidoreductase
   O2 + L-Phenylalanine + Tetrahydrobiopterin -> H2O + L-Tyrosine + Dihydrobiopterin  (cytosol)

4. 3-(2-Hydroxyphenyl)propanoate:NAD+ oxidoreductase
   NADH + H+ + trans-2-Hydroxycinnamate -> NAD + Melilotate  (cytosol)

5. 3-(2-hydroxyphenyl)propanoate,NADH2:oxygen
   NADH + O2 + H+ + Melilotate -> H2O + NAD + dhpppn  (cytosol)

6. L-Phenylalanine:oxygen oxidoreductase (deaminating)
   H2O + O2 + L-Phenylalanine -> NH3 + H2O2 + phpyr  (cytosol)

7. rxn01039
   2 H2O + NAD + cinnm -> NADH + Acetate + H+ + Benzoate  (cytosol)

8. Phenethylamine:oxygen oxidoreductase (deaminating)
   H2O + O2 + peamn <-> NH3 + H2O2 + pacald  (cytosol)

9. 2-phenylacetamide amidohydrolase
   H2O + 2-Phenylacetamide -> NH3 + pac  (cytosol)

10. Phenylglyoxylate:NAD+ oxidoreductase
   NAD + CoA + Benzoylformate -> NADH + CO2 + H+ + Benzoyl-CoA  (cytosol)

11. (3S)-3-hydroxyacyl-CoA hydro-lyase
   H2O + 23dhacoa -> 3hadpcoa  (cytosol)